Sulfur cycle - Helicobacter pylori ELS37
KEGG pathway hpe01320
Organism: Helicobacter pylori ELS37 (Prokaryotes > Bacteria > Campylobacterota > Helicobacter)
Projected from a reference pathway through KEGG orthologs, so not all of it need apply to this organism.
Class: Pathway map

Reactions:
  Hydrogen sulfide => L-Cysteine. O-Acetyl-L-serine + Hydrogen sulfide <=> L-Cysteine + Acetate (R00897, EC 2.5.1.47). Catalysed by cysteine synthase: HPELS_00565.

Modules complete in this genome:
  Cysteine biosynthesis, serine => cysteine (M00021)
